Ubiquinone and other terpenoid-quinone biosynthesis in Blautia nov ERR2230071
Subsystem of AGORA2 Blautia nov ERR2230071, a genome-scale metabolic model of Blautia nov ERR2230071, version 2.01. It holds 15 reactions and 2 genes.

1. Chorismate pyruvate lyase (CHRPL), EC 4.1.3.40
   chorismate -> 4-hydroxybenzoate + Pyruvate  (cytosol)
   MetaNetX MNXR1161

2. Hydroxybenzoate octaprenyltransferase (HBZOPT), EC 2.5.1.39
   4-hydroxybenzoate + all-trans-Octaprenyl diphosphate -> 3-Octaprenyl-4-hydroxybenzoate + Diphosphate  (cytosol)
   MetaNetX MNXR55621

3. Octaprenyl-hydroxybenzoate decarboxylase (OPHBDC), EC 4.1.1.-
   3-Octaprenyl-4-hydroxybenzoate + proton -> 2-Octaprenylphenol + Carbon dioxide  (cytosol)
   MetaNetX MNXR3978

4. 2-Octaprenylphenol hydroxylase (anaerobic) (OPHHX3)
   2-Octaprenylphenol + 2 ATP + 3 Water + Nicotinamide adenine dinucleotide -> 2-Octaprenyl-6-hydroxyphenol + 2 ADP + 3 proton + Nicotinamide adenine dinucleotide - reduced + 2 hydrogenphosphate  (cytosol)
   MetaNetX MNXR3981

5. 2-octaprenyl-6-hydroxyphenol methylase (OHPHM), EC 2.1.1.222, 2.1.1.64
   2-Octaprenyl-6-hydroxyphenol + S-Adenosyl-L-methionine -> 2-Octaprenyl-6-methoxyphenol + S-Adenosyl-L-homocysteine + proton  (cytosol)
   MetaNetX MNXR3953

6. 2-octaprenyl-6-methoxyphenol hydroxylase (anaerobic) (OMPHHX3), EC 1.14.13.-
   2-Octaprenyl-6-methoxyphenol + 2 ATP + 3 Water + Nicotinamide adenine dinucleotide -> 2-Octaprenyl-6-methoxy-1,4-benzoquinol + 2 ADP + 3 proton + Nicotinamide adenine dinucleotide - reduced + 2 hydrogenphosphate  (cytosol)

7. 2-Octaprenyl-6-methoxy-benzoquinol methylase (OMBZLM), EC 2.1.1.201
   2-Octaprenyl-6-methoxy-1,4-benzoquinol + S-Adenosyl-L-methionine -> 2-Octaprenyl-3-methyl-6-methoxy- 1,4-benzoquinol + S-Adenosyl-L-homocysteine + proton  (cytosol)
   MetaNetX MNXR69584

8. 2-Octaprenyl-3-methyl-6-methoxy-1,4-benzoquinol hydroxylase (anaerobic) (OMMBLHX3), EC 1.14.13.-
   2-Octaprenyl-3-methyl-6-methoxy- 1,4-benzoquinol + 2 ATP + 3 Water + Nicotinamide adenine dinucleotide -> 2-Octaprenyl-3-methyl-5-hydroxy-6-methoxy-1,4-benzoquinol + 2 ADP + 3 proton + Nicotinamide adenine dinucleotide - reduced + 2 hydrogenphosphate  (cytosol)
   MetaNetX MNXR69587

9. 3-Dimethylubiquinonol 3-methyltransferase (DMQMT), EC 2.1.1.64
   2-Octaprenyl-3-methyl-5-hydroxy-6-methoxy-1,4-benzoquinol + S-Adenosyl-L-methionine -> S-Adenosyl-L-homocysteine + proton + Ubiquinol-8  (cytosol)
   MetaNetX MNXR1632

10. S-adenosylmethione:2-demthylmenaquinone methyltransferase (menaquinone 7), reversed (AMMQT7rev), EC 2.1.1.163
   S-Adenosyl-L-homocysteine + proton + Menaquinone 7 -> 2-Demethylmenaquinone 7 + S-Adenosyl-L-methionine  (cytosol)
   MetaNetX MNXR81103

11. 1,4-dihydroxy-2-naphthoate polyprenyltransferase (DHNAOT7), EC 2.5.1.74
   2-Demethylmenaquinone 7 + Carbon dioxide + Nicotinamide adenine dinucleotide - reduced + Diphosphate -> 1,4-Dihydroxy-2-naphthoate + all-trans-Heptaprenyl diphosphate + Nicotinamide adenine dinucleotide  (cytosol)
   MetaNetX MNXR79883

12. 1,4-dihydroxy-2-naphthoate octaprenyltransferase (DHNAOT4), EC 2.5.1.74
   1,4-Dihydroxy-2-naphthoate + proton + all-trans-Octaprenyl diphosphate -> 2-Demethylmenaquinol 8 + Carbon dioxide + Diphosphate  (cytosol)
   MetaNetX MNXR55224

13. S-adenosylmethione:2-demthylmenaquinole methyltransferase (menaquinone 8) (AMMQLT8), EC 2.1.1.163
   2-Demethylmenaquinol 8 + S-Adenosyl-L-methionine -> S-Adenosyl-L-homocysteine + proton + Menaquinol 8  (cytosol)
   MetaNetX MNXR710

14. 2-heptaprenyl-1,4-naphthoquinone methyltransferase (EC 2.1.1.163) (PHYQS), EC 2.1.1.-
   S-Adenosyl-L-methionine + Demethylphylloquinone <-> S-Adenosyl-L-homocysteine + proton + phylloquinone  (cytosol)
   Genes: ERR2230071.contigs.RAST.CDS.3051 or ERR2230071.contigs.RAST.CDS.262
   MetaNetX MNXR74897

15. S-adenosylmethione:2-demthylmenaquinone methyltransferase (menaquinone 8) (AMMQT8)
   2-Demethylmenaquinone 8 + S-Adenosyl-L-methionine -> S-Adenosyl-L-homocysteine + proton + Menaquinone 8  (cytosol)
   Genes: ERR2230071.contigs.RAST.CDS.262 or ERR2230071.contigs.RAST.CDS.3051

Genes: ERR2230071.contigs.RAST.CDS.262, ERR2230071.contigs.RAST.CDS.3051